myb71 (jotech/gapseq): NAD salvage pathway III (to nicotinamide riboside)
Organism: an organism or community that the file does not name
18 reactions and 10 genes.

1. NAD+ phosphohydrolase (rxn00076_c0), EC 3.6.1.23, 3.6.1.9
   H2O + NAD -> 2 H+ + AMP + Nicotinamide ribonucleotide  (cytosol)
   Genes: MYb71_1_1365 or MYb71_1_2182 or MYb71_1_259 or MYb71_1_2612

2. Nicotinamide ribonucleotide phosphohydrolase (rxn01670_c0), EC 3.1.3.5
   H2O + Nicotinamide ribonucleotide -> Phosphate + N-Ribosylnicotinamide  (cytosol)
   Genes: MYb71_1_1099 or MYb71_1_888

3. NADP+ 2'-phosphohydrolase (rxn00088_c0), EC 3.1.3.2, 3.1.3.1
   H2O + NADP -> Phosphate + NAD  (cytosol)
   Genes: MYb71_1_1099 or MYb71_1_164 or MYb71_1_516 or MYb71_1_673 or MYb71_1_888 or MYb71_2_307

4. Adenosine 5'-monophosphate phosphohydrolase (rxn00132_c0), EC 3.1.3.5
   H2O + AMP -> Phosphate + Adenosine  (cytosol)
   Genes: MYb71_1_1099 or MYb71_1_888

5. Cytidine-5'-monophosphate phosphohydrolase (rxn00363_c0), EC 3.1.3.5
   H2O + CMP -> Phosphate + Cytidine  (cytosol)
   Genes: MYb71_1_1099 or MYb71_1_888

6. Uridine 5'-monophosphate phosphohydrolase (rxn00708_c0), EC 3.1.3.5
   H2O + UMP -> Phosphate + Uridine  (cytosol)
   Genes: MYb71_1_1099 or MYb71_1_888

7. Inosine 5'-monophosphate phosphohydrolase (rxn00831_c0), EC 3.1.3.5
   H2O + IMP -> Phosphate + Inosine  (cytosol)
   Genes: MYb71_1_1099 or MYb71_1_888

8. Guanosine 5'-monophosphate phosphohydrolase (rxn00913_c0), EC 3.1.3.5
   H2O + GMP -> Phosphate + Guanosine  (cytosol)
   Genes: MYb71_1_1099 or MYb71_1_888

9. Thymidylate 5'-phosphohydrolase (rxn01145_c0), EC 3.1.3.5
   H2O + dTMP -> Phosphate + Thymidine  (cytosol)
   Genes: MYb71_1_1099 or MYb71_1_888

10. 2'-Deoxycytidine 5'-monophosphate phosphohydrolase (rxn01218_c0), EC 3.1.3.5
   H2O + dCMP -> Phosphate + Deoxycytidine  (cytosol)
   Genes: MYb71_1_1099 or MYb71_1_888

11. 2'-Deoxyguanosine 5'-monophosphate phosphohydrolase (rxn01445_c0), EC 3.1.3.5
   H2O + dGMP -> Phosphate + Deoxyguanosine  (cytosol)
   Genes: MYb71_1_1099 or MYb71_1_888

12. 2'-Deoxyadenosine 5'-monophosphate phosphohydrolase (rxn01507_c0), EC 3.1.3.5
   H2O + dAMP -> Phosphate + Deoxyadenosine  (cytosol)
   Genes: MYb71_1_1099 or MYb71_1_888

13. 2'-Deoxyuridine 5'-monophosphate phosphohydrolase (rxn01521_c0), EC 3.1.3.5
   H2O + dUMP -> Phosphate + Deoxyuridine  (cytosol)
   Genes: MYb71_1_1099 or MYb71_1_888

14. Xanthosine 5'-phosphate phosphohydrolase (rxn01961_c0), EC 3.1.3.5
   H2O + XMP -> Phosphate + Xanthosine  (cytosol)
   Genes: MYb71_1_1099 or MYb71_1_888

15. Deamino-NAD+ nucleotidohydrolase (rxn02154_c0), EC 3.6.1.23, 3.6.1.9
   H2O + Deamido-NAD -> 2 H+ + AMP + Nicotinate ribonucleotide  (cytosol)
   Genes: MYb71_1_1365 or MYb71_1_2182 or MYb71_1_259 or MYb71_1_2612

16. Nicotinate D-ribonucleotide phosphohydrolase (rxn02400_c0), EC 3.1.3.5
   H2O + Nicotinate ribonucleotide -> Phosphate + Nicotinate D-ribonucleoside  (cytosol)
   Genes: MYb71_1_1099 or MYb71_1_888

17. 5'-ribonucleotide phosphohydrolase (rxn05050_c0), EC 3.1.3.5
   H2O + 5'-Ribonucleotide -> Phosphate + H+ + Ribonucleoside  (cytosol)
   Genes: MYb71_1_1099 or MYb71_1_888

18. 5'-nucleotidase (dIMP) (rxn09010_c0), EC 3.1.3.5
   H2O + dIMP -> Phosphate + Deoxyinosine  (cytosol)
   Genes: MYb71_1_1099 or MYb71_1_888

Genes: MYb71_1_1365, MYb71_1_2182, MYb71_1_259, MYb71_1_2612, MYb71_1_1099, MYb71_1_164, MYb71_1_516, MYb71_1_673, MYb71_1_888, MYb71_2_307